One subsystem of bin30.mdl (vicru93/Community-scale-metabolic-modelling-in-AD), a genome-scale metabolic model of an organism or community that the file does not name: 17 reactions and 26 genes.
The model file names no subsystems; reactions are grouped by the subsystem or pathway that their identifiers have in BiGG, VMH, KEGG or MetaCyc, so a group may be only a fragment of its pathway.

reaction | equation | compartment | EC | gene rule | PMID
UTP:D-Tagatose 6-phosphate 1-phosphotransferase | UTP + D-Tagatose 6-phosphate => UDP + H+ + D-Tagatose 1,6-biphosphate | cytosol | 2.7.1.11 | bin30.fa_assembly.RAST.CDS.2111 and bin30.fa_assembly.RAST.CDS.832_mRNA and bin30.fa_assembly.RAST.CDS.2111_mRNA and bin30.fa_assembly.RAST.CDS.832 | -
ATP:D-tagatose-6-phosphate 1-phosphotransferase | ATP + D-Tagatose 6-phosphate <=> ADP + H+ + D-Tagatose 1,6-biphosphate | cytosol | 2.7.1.144, 2.7.1.11, 2.7.1.56 | bin30.fa_assembly.RAST.CDS.2111 and bin30.fa_assembly.RAST.CDS.832_mRNA and bin30.fa_assembly.RAST.CDS.2111_mRNA and bin30.fa_assembly.RAST.CDS.832 | -
ITP:D-Tagatose 6-phosphate 1-phosphotransferase | ITP + D-Tagatose 6-phosphate <=> H+ + IDP + D-Tagatose 1,6-biphosphate | cytosol | 2.7.1.11 | bin30.fa_assembly.RAST.CDS.2111 and bin30.fa_assembly.RAST.CDS.832_mRNA and bin30.fa_assembly.RAST.CDS.2111_mRNA and bin30.fa_assembly.RAST.CDS.832 | -
3-O-alpha-D-Galactosyl-1D-myo-inositol galactohydrolase | H2O + Galactinol <=> Galactose + L-Inositol | cytosol | 3.2.1.22 | bin30.fa_assembly.RAST.CDS.2094 and bin30.fa_assembly.RAST.CDS.2094_mRNA | -
Epimelibiose galactohydrolase | H2O + Epimelibiose <=> Galactose + D-Mannose | cytosol | 3.2.1.22 | bin30.fa_assembly.RAST.CDS.2094 and bin30.fa_assembly.RAST.CDS.2094_mRNA | -
melibiose galactohydrolase | H2O + Melibiose <=> D-Glucose + Galactose | cytosol | 3.2.1.22 | bin30.fa_assembly.RAST.CDS.2094 and bin30.fa_assembly.RAST.CDS.2094_mRNA | -
Galactosylglycerol galactohydrolase | H2O + Galactosylglycerol <=> Glycerol + Galactose | cytosol | 3.2.1.22 | bin30.fa_assembly.RAST.CDS.2094 and bin30.fa_assembly.RAST.CDS.2094_mRNA | -
ATP:D-galactose 1-phosphotransferase | ATP + Galactose => ADP + H+ + D-Galactose 1-phosphate | cytosol | 2.7.1.6 | bin30.fa_assembly.RAST.CDS.427 and bin30.fa_assembly.RAST.CDS.427_mRNA | -
ATP:D-galactose 1-phosphotransferase | ATP + alpha-D-Galactose <=> ADP + H+ + D-Galactose 1-phosphate | cytosol | 2.7.1.6 | bin30.fa_assembly.RAST.CDS.427 and bin30.fa_assembly.RAST.CDS.427_mRNA | -
Melibiitol galactohydrolase | H2O + Melibiitol <=> Galactose + Sorbitol | cytosol | 3.2.1.22 | bin30.fa_assembly.RAST.CDS.2094 and bin30.fa_assembly.RAST.CDS.2094_mRNA | -
D-galactose 1-epimerase | Galactose <=> alpha-D-Galactose | cytosol | - | bin30.fa_assembly.RAST.CDS.353_mRNA and bin30.fa_assembly.RAST.CDS.425_mRNA and bin30.fa_assembly.RAST.CDS.425 and bin30.fa_assembly.RAST.CDS.353 | -
Lactose galactohydrolase | H2O + LACT <=> Galactose + ALPHA-D-GLUCOSE | cytosol | 3.2.1.23, 3.2.1.108 | bin30.fa_assembly.RAST.CDS.659_mRNA and bin30.fa_assembly.RAST.CDS.1889 and bin30.fa_assembly.RAST.CDS.2060 and bin30.fa_assembly.RAST.CDS.92_mRNA and bin30.fa_assembly.RAST.CDS.1047_mRNA and bin30.fa_assembly.RAST.CDS.1047 and bin30.fa_assembly.RAST.CDS.92 and bin30.fa_assembly.RAST.CDS.1889_mRNA and bin30.fa_assembly.RAST.CDS.1707_mRNA and bin30.fa_assembly.RAST.CDS.2060_mRNA and bin30.fa_assembly.RAST.CDS.659 and bin30.fa_assembly.RAST.CDS.1707 | -
CTP:D-Tagatose 6-phosphate 1-phosphotransferase | CTP + D-Tagatose 6-phosphate => H+ + CDP + D-Tagatose 1,6-biphosphate | cytosol | 2.7.1.11 | bin30.fa_assembly.RAST.CDS.2111 and bin30.fa_assembly.RAST.CDS.832_mRNA and bin30.fa_assembly.RAST.CDS.2111_mRNA and bin30.fa_assembly.RAST.CDS.832 | -
UDPglucose 4-epimerase | UDP-glucose <=> UDP-galactose | cytosol | 5.1.3.2 | bin30.fa_assembly.RAST.CDS.1059_mRNA and bin30.fa_assembly.RAST.CDS.1059 | -
a-galactosidase (stachyose) | H2O + Stachyose => Galactose + Melitose | cytosol | 3.2.1.22 | bin30.fa_assembly.RAST.CDS.2094 and bin30.fa_assembly.RAST.CDS.2094_mRNA | -
Raffinose galactohydrolase | H2O + Melitose => Sucrose + Galactose | cytosol | 3.2.1.22 | bin30.fa_assembly.RAST.CDS.2094 and bin30.fa_assembly.RAST.CDS.2094_mRNA | -
rxn03838 | H2O + Manninotriose => Galactose + Melibiose | cytosol | 3.2.1.22 | bin30.fa_assembly.RAST.CDS.2094 and bin30.fa_assembly.RAST.CDS.2094_mRNA | -

Subsystem: Galactose metabolism